EMBL GEMs Bacillus licheniformis DSM 13 ATCC 14580 ATCC 14580 DSM 13: Fatty acid activation
Organism: Bacillus licheniformis DSM 13 ATCC 14580 ATCC 14580 DSM 13
3 reactions and 3 genes.
The model file names no subsystems; reactions are grouped by the subsystem or pathway that their identifiers have in BiGG, VMH, KEGG or MetaCyc, so a group may be only a fragment of its pathway.

1. Fatty acid  CoA ligase  hexadecanoate (FACOAL160), EC 6.2.1.3
   ATP + Coenzyme A + Hexadecanoate (n-C16:0) => AMP + Palmitoyl-CoA (n-C16:0CoA) + Diphosphate  (cytosol)
   Genes: SR852_RS14185 or SR852_RS09885 or SR852_RS19460

2. Fatty acid  CoA ligase  hexadecenoate (FACOAL161)
   ATP + Coenzyme A + Hexadecenoate (n-C16:1) => AMP + Hexadecenoyl-CoA (n-C16:1CoA) + Diphosphate  (cytosol)
   Genes: SR852_RS14185 or SR852_RS09885 or SR852_RS19460

3. Fatty acid  CoA ligase  octadecenoate (FACOAL181)
   ATP + Coenzyme A + Octadecenoate (n-C18:1) => AMP + Octadecenoyl-CoA (n-C18:1CoA) + Diphosphate  (cytosol)
   Genes: SR852_RS14185 or SR852_RS09885 or SR852_RS19460